Starch and sucrose metabolism in Lentilactobacillus parabuchneri
Subsystem of Lactobacillus parabuchneri strain FAM23280 (Tjmoutinho/Lactobacillus), a genome-scale metabolic model of Lentilactobacillus parabuchneri. It holds 9 reactions and 12 genes.
The model file names no subsystems; reactions are grouped by the subsystem or pathway that their identifiers have in BiGG, VMH, KEGG or MetaCyc, so a group may be only a fragment of its pathway.

- Phosphate + TRHL <=> D-Glucose + beta-D-Glucose 1-phosphate in the cytosol. alpha,alpha-Trehalose:orthophosphate beta-D-glucosyltransferase (EC 2.4.1.64), encoded by 152331__SBML_DOT SBML_DOT__peg_._1067.
- Phosphate + Maltose <=> D-Glucose + beta-D-Glucose 1-phosphate in the cytosol. Maltose:phosphate 1-beta-D-glucosyltransferase (EC 2.4.1.8), encoded by 152331__SBML_DOT SBML_DOT__peg_._1067.
- H2O + Amylotriose <=> D-Glucose + Maltose in the cytosol. Maltodextrin glucosidase (maltotriose) (EC 2.4.1.8, 3.2.1.20), encoded by 152331__SBML_DOT SBML_DOT__peg_._1517.
- H2O + TRHL <=> 2 D-Glucose in the cytosol. alpha,alpha-Trehalose glucohydrolase (EC 3.2.1.28), encoded by 152331__SBML_DOT SBML_DOT__peg_._1499 or 152331__SBML_DOT SBML_DOT__peg_._741 or 152331__SBML_DOT SBML_DOT__peg_._742.
- H2O + Maltose => 2 D-Glucose in the cytosol. maltose glucohydrolase (EC 3.2.1.20), encoded by 152331__SBML_DOT SBML_DOT__peg_._1517 or (152331__SBML_DOT SBML_DOT__peg_._1493 or 152331__SBML_DOT SBML_DOT__peg_._892).
- beta-D-Glucose 1-phosphate <=> beta-D-Glucose 6-phosphate in the cytosol. beta-D-Glucose 1-phosphate 1,6-phosphomutase (EC 5.4.2.6), encoded by (152331__SBML_DOT SBML_DOT__peg_._1987 or 152331__SBML_DOT SBML_DOT__peg_._2014) or (152331__SBML_DOT SBML_DOT__peg_._1987 or 152331__SBML_DOT SBML_DOT__peg_._2014).
- H2O + CELB => 2 beta-D-Glucose in the cytosol. cellobiose glucohydrolase (EC 3.2.1.21), encoded by 152331__SBML_DOT SBML_DOT__peg_._960.
- H2O + CELB => 2 D-Glucose in the cytosol. cellobiose glucohydrolase (EC 3.2.1.21, 3.2.1.74), encoded by 152331__SBML_DOT SBML_DOT__peg_._960.
- Phosphate + Sucrose <=> D-Fructose + Glucose-1-phosphate in the cytosol. sucrose:phosphate alpha-D-glucosyltransferase (EC 2.4.1.7), encoded by 152331__SBML_DOT SBML_DOT__peg_._1492.